# Microbial metabolism in diverse environments - Lolium perenne (perennial ryegrass) (part 2 of 2)
KEGG pathway lper01120
Organism: Lolium perenne (perennial ryegrass) (Eukaryotes > Plants > Monocots > Grass family)
The steps and any description are KEGG's general ones. This genome's genes are matched to them by orthology.

Further reactions:
  Uroporphyrinogen III <=> Precorrin 2. 2 S-Adenosyl-L-methionine + Uroporphyrinogen III <=> 2 S-Adenosyl-L-homocysteine + Precorrin 2 (R03194, EC 2.1.1.107). Catalysed by uroporphyrin-III C-methyltransferase: 127343041.
  Isocitrate <=> Glyoxylate. Isocitrate <=> Succinate + Glyoxylate (R00479, EC 4.1.3.1). Catalysed by isocitrate/methylisocitrate lyase: 127333272.
  Isocitrate <=> 2-Oxoglutarate. Isocitrate + NAD+ <=> 2-Oxoglutarate + CO2 + NADH + H+ (R00709, EC 1.1.1.41). Catalysed by isocitrate dehydrogenase (NAD+): 127307326, 127323162, 127335267.
  3-Phospho-D-glycerate <=> 3-Phosphonooxypyruvate. 3-Phospho-D-glycerate + NAD+ <=> 3-Phosphonooxypyruvate + NADH + H+ (R01513, EC 1.1.1.95). Catalysed by D-3-phosphoglycerate dehydrogenase / 2-oxoglutarate reductase: 127311701, 127318467, 127336881.
  D-Glyceraldehyde 3-phosphate <=> 3-Phospho-D-glycerate. D-Glyceraldehyde 3-phosphate + NADP+ + H2O <=> 3-Phospho-D-glycerate + NADPH + H+ (R01058, EC 1.2.1.9). Catalysed by glyceraldehyde-3-phosphate dehydrogenase (NADP+): 127301643.
  D-Fructose 6-phosphate <=> D-Fructose 1,6-bisphosphate. Diphosphate + D-Fructose 6-phosphate <=> Orthophosphate + D-Fructose 1,6-bisphosphate (R00764, EC 2.7.1.90). Catalysed by diphosphate-dependent phosphofructokinase: 127306429, 127313689, 127317093, 127317428.
  D-Ribose 5-phosphate <=> 5-Phospho-alpha-D-ribose 1-diphosphate. ATP + D-Ribose 5-phosphate <=> AMP + 5-Phospho-alpha-D-ribose 1-diphosphate (R01049, EC 2.7.6.1). Catalysed by ribose-phosphate pyrophosphokinase: 127297477, 127308596, 127312961.
  Delta1-Piperideine-2-carboxylate <=> L-Pipecolate. L-Pipecolate + NAD+ <=> Delta1-Piperideine-2-carboxylate + NADH + H+ (R02201, EC 1.5.1.1). Catalysed by 1-piperideine-2-carboxylate/1-pyrroline-2-carboxylate reductase [NAD(P)H]: 127307163.
  L-Pipecolate <=> (S)-2,3,4,5-Tetrahydropyridine-2-carboxylate. L-Pipecolate + Oxygen <=> (S)-2,3,4,5-Tetrahydropyridine-2-carboxylate + Hydrogen peroxide (R02204, EC 1.5.3.7). Catalysed by sarcosine oxidase / L-pipecolate oxidase: 127301804, 127302209, 127302210, 127312233.
  L-2-Aminoadipate 6-semialdehyde <=> L-2-Aminoadipate. L-2-Aminoadipate 6-semialdehyde + NAD+ + H2O <=> L-2-Aminoadipate + NADH + H+ (R03102, EC 1.2.1.31). Catalysed by aldehyde dehydrogenase family 7 member A1: 127301419.
  L-2-Aminoadipate 6-semialdehyde <=> L-2-Aminoadipate. L-2-Aminoadipate 6-semialdehyde + NADP+ + H2O <=> L-2-Aminoadipate + NADPH + H+ (R03103, EC 1.2.1.31). Catalysed by aldehyde dehydrogenase family 7 member A1: 127301419.
  L-Serine <=> O-Acetyl-L-serine. L-Serine + Acetyl-CoA <=> O-Acetyl-L-serine + CoA (R00586, EC 2.3.1.30). Catalysed by serine O-acetyltransferase: 127297107, 127297164, 127317042, 127325883, 127343630.
  Hydrogen sulfide + O-Acetyl-L-serine <=> Acetate + L-Cysteine. O-Acetyl-L-serine + Hydrogen sulfide <=> L-Cysteine + Acetate (R00897, EC 2.5.1.47). Catalysed by cysteine synthase: 127296483, 127298498, 127300823, 127307787, 127311269, 127313204, 127334818, 127341429; L-3-cyanoalanine synthase/ cysteine synthase: 127297363, 127300391.
  L-Serine <=> 5,10-Methylenetetrahydromethanopterin. L-Serine + 5,6,7,8-Tetrahydromethanopterin <=> 5,10-Methylenetetrahydromethanopterin + Glycine + H2O (R09099, EC 2.1.2.1). Catalysed by glycine hydroxymethyltransferase: 127293668, 127295011, 127327809, 127344183, 127345899.
  2-Phospho-D-glycerate <=> 3-Phospho-D-glycerate (R01518, EC 5.4.2.11, 5.4.2.12). Catalysed by 2,3-bisphosphoglycerate-dependent phosphoglycerate mutase: 127306166, 127317617; 2,3-bisphosphoglycerate-independent phosphoglycerate mutase: 127323406, 127344817; 2,3-bisphosphoglycerate-dependent phosphoglycerate mutase: 127323748.
  alpha-D-Glucose 6-phosphate <=> beta-D-Fructose 6-phosphate (R02740, EC 5.3.1.9). Catalysed by glucose-6-phosphate isomerase: 127301910, 127343412.
  Homogentisate <=> 4-Maleylacetoacetate. Homogentisate + Oxygen <=> 4-Maleylacetoacetate (R02519, EC 1.13.11.5). Catalysed by homogentisate 1,2-dioxygenase: 127311719.
  4-Maleylacetoacetate <=> 4-Fumarylacetoacetate (R03181, EC 5.2.1.2). Catalysed by maleylacetoacetate isomerase: 127299555, 127299557, 127299559, 127334448.
  3-Fumarylpyruvate <=> Fumarate + Pyruvate. 3-Fumarylpyruvate + H2O <=> Fumarate + Pyruvate (R01085, EC 3.7.1.5). Catalysed by acylpyruvate hydrolase: 127291967, 127293848.
  Formate <=> CO2. Formate + NAD+ <=> H+ + CO2 + NADH (R00519, EC 1.17.1.9). Catalysed by formate dehydrogenase: 127306472, 127317008.
  S-(Hydroxymethyl)glutathione <=> S-Formylglutathione. S-(Hydroxymethyl)glutathione + NAD+ <=> S-Formylglutathione + NADH + H+ (R06983, EC 1.1.1.284). Catalysed by S-(hydroxymethyl)glutathione dehydrogenase / alcohol dehydrogenase: 127297044, 127297048, 127305373, 127332601, 127332602.
  S-Formylglutathione <=> Formate. S-Formylglutathione + H2O <=> Formate + Glutathione (R00527, EC 3.1.2.12). Catalysed by S-formylglutathione hydrolase: 127345663.
  D-Gluconic acid <=> 6-Phospho-D-gluconate. ATP + D-Gluconic acid <=> ADP + 6-Phospho-D-gluconate (R01737, EC 2.7.1.12). Catalysed by gluconokinase: 127311570.
  L-Aspartate 4-semialdehyde <=> (2S,4S)-4-Hydroxy-2,3,4,5-tetrahydrodipicolinate. L-Aspartate 4-semialdehyde + Pyruvate <=> (2S,4S)-4-Hydroxy-2,3,4,5-tetrahydrodipicolinate + H2O (R10147, EC 4.3.3.7). Catalysed by 4-hydroxy-tetrahydrodipicolinate synthase: 127333809, 127336427.
  Xanthine <=> Urate. Xanthine + NAD+ + H2O <=> Urate + NADH + H+ (R02103, EC 1.17.1.4). Catalysed by xanthine dehydrogenase/oxidase: 127326103.
  Urate <=> 5-Hydroxyisourate. Urate + Oxygen + H2O <=> 5-Hydroxyisourate + Hydrogen peroxide (R02106, EC 1.7.3.3). Catalysed by urate oxidase: 127344314.
  Urea <=> HCO3- + Ammonia. Urea + 2 H2O <=> HCO3- + 2 Ammonia (R13420, EC 3.5.1.5). Catalysed by urease: 127292080.
  Ammonia <=> L-Glutamine. ATP + L-Glutamate + Ammonia <=> ADP + Orthophosphate + L-Glutamine (R00253, EC 6.3.1.2). Catalysed by glutamine synthetase: 127293176, 127296440, 127296441, 127306219, 127336811.
  (S)-Ureidoglycolate <=> Ammonia + CO2. (S)-Ureidoglycolate + H2O <=> Glyoxylate + 2 Ammonia + CO2 (R00469, EC 3.5.1.116). Catalysed by ureidoglycolate amidohydrolase: 127298837.
  Allantoate <=> (S)-Ureidoglycine. Allantoate + H2O <=> (S)-Ureidoglycine + Ammonia + CO2 (R02423, EC 3.5.3.9). Catalysed by allantoate deiminase: 127311893.
  (S)-Ureidoglycine <=> (S)-Ureidoglycolate. (S)-Ureidoglycine + H2O <=> (S)-Ureidoglycolate + Ammonia (R05554, EC 3.5.3.26). Catalysed by (S)-ureidoglycine aminohydrolase: 127333752.
  1,3,7-Trimethyluric acid <=> 3,6,8-Trimethylallantoin. 1,3,7-Trimethyluric acid + Oxygen + 2 H2O <=> 3,6,8-Trimethylallantoin + CO2 + Hydrogen peroxide (R07981, EC 1.7.3.3). Catalysed by urate oxidase: 127344314.
  Acrylic acid <=> Acrylamide. Acrylic acid + Ammonia <=> Acrylamide + H2O (R05551, EC 3.5.1.4). Catalysed by amidase: 127311853, 127311858, 127330926, 127331679, 127331680, 127331685, 127331687, 127331693, 127336170.
  Sulfate <=> Adenylyl sulfate. ADP + Sulfate <=> Orthophosphate + Adenylyl sulfate (R00530, EC 2.7.7.5). Catalysed by sulfate adenylyltransferase (ADP) / adenylylsulfatase: 127335746, 127335747.
  3'-Phosphoadenylyl sulfate <=> Adenylyl sulfate. 3'-Phosphoadenylyl sulfate + H2O <=> Adenylyl sulfate + Orthophosphate (R00508, EC 3.1.3.7). Catalysed by 3'(2'), 5'-bisphosphate nucleotidase: 127299104, 127305489, 127333100; 3'(2'), 5'-bisphosphate nucleotidase / inositol polyphosphate 1-phosphatase: 127299634.
  Sulfite <=> Sulfate. Sulfite + Oxygen + H2O <=> Sulfate + Hydrogen peroxide (R00533, EC 1.8.3.1). Catalysed by sulfite oxidase: 127316616.
  Sulfite <=> Adenylyl sulfate. AMP + Sulfite + Glutathione disulfide <=> Adenylyl sulfate + 2 Glutathione (R05717, EC 1.8.4.9). Catalysed by adenylyl-sulfate reductase (glutathione): 127333356.
  O-Succinyl-L-homoserine + Hydrogen sulfide <=> L-Homocysteine + Succinate (R01288, EC 2.5.1.48). Catalysed by cystathionine gamma-synthase: 127329376, 127332281, 127335962.
  S-Sulfanylglutathione <=> Sulfite. S-Sulfanylglutathione + Oxygen + H2O <=> Glutathione + Sulfite (R08678, EC 1.13.11.18). Catalysed by sulfur dioxygenase: 127343242.
  Methanethiol <=> Hydrogen sulfide. Methanethiol + Oxygen + H2O <=> Hydrogen sulfide + Formaldehyde + Hydrogen peroxide (R01851, EC 1.8.3.4). Catalysed by methanethiol oxidase: 127345336.
  Thiosulfate <=> Sulfite. Thiosulfate + Cyanide ion <=> Sulfite + Thiocyanate (R01931, EC 2.8.1.1). Catalysed by thiosulfate/3-mercaptopyruvate sulfurtransferase: 127298730, 127307909.
  D-Glucose 1-phosphate <=> UDP-glucose. UTP + D-Glucose 1-phosphate <=> Diphosphate + UDP-glucose (R00289, EC 2.7.7.64, 2.7.7.9). Catalysed by UTP--glucose-1-phosphate uridylyltransferase: 127308797, 127325905; UDP-sugar pyrophosphorylase: 127312522, 127324064.
  UDP-glucose <=> UDP-glucuronate. UDP-glucose + H2O + 2 NAD+ <=> UDP-glucuronate + 2 NADH + 2 H+ (R00286, EC 1.1.1.22). Catalysed by UDPglucose 6-dehydrogenase: 127292769, 127293147, 127293869, 127294292.
  O-Phospho-L-serine <=> L-Serine. O-Phospho-L-serine + H2O <=> L-Serine + Orthophosphate (R00582, EC 3.1.3.3). Catalysed by phosphoserine phosphatase: 127295147, 127299514.
  Ethanol <=> Acetaldehyde. Ethanol + NADP+ <=> Acetaldehyde + NADPH + H+ (R00746, EC 1.1.1.2). Catalysed by alcohol dehydrogenase (NADP+): 127294820, 127319396, 127322075, 127322083, 127322087, 127322111, 127322117, 127322148, 127344459, 127344460, 127344461.
  Ethanol <=> Acetaldehyde. Ethanol + NAD+ <=> Acetaldehyde + NADH + H+ (R00754, EC 1.1.1.1). Catalysed by alcohol dehydrogenase: 127306969, 127345651; S-(hydroxymethyl)glutathione dehydrogenase / alcohol dehydrogenase: 127297044, 127297048, 127305373, 127332601, 127332602; alcohol dehydrogenase class-P: 127306969, 127345651, 127294100, 127294101, 127294103, 127294104, 127294105, 127326240, 127331230, 127331235.
  D-Fructose 1-phosphate <=> Glycerone phosphate. D-Fructose 1-phosphate <=> Glycerone phosphate + D-Glyceraldehyde (R02568, EC 4.1.2.13). Catalysed by fructose-bisphosphate aldolase, class I: 127294218, 127299574, 127313050, 127340810, 127345253.
  alpha-D-Glucose <=> beta-D-Glucose (R01602, EC 5.1.3.3). Catalysed by aldose 1-epimerase: 127293366, 127306183, 127326175, 127332305, 127335101, 127335102, 127335103, 127335104, 127335105, 127335106, 127335107.
  beta-D-Glucose <=> beta-D-Glucose 6-phosphate. ATP + beta-D-Glucose <=> ADP + beta-D-Glucose 6-phosphate (R01600, EC 2.7.1.1). Catalysed by hexokinase: 127295296, 127299167, 127308758, 127325964, 127326633, 127330934, 127341524, 127343638, 127343804, 127345678, 139829740.
  alpha-D-Glucose <=> alpha-D-Glucose 6-phosphate. ATP + alpha-D-Glucose <=> ADP + alpha-D-Glucose 6-phosphate (R01786, EC 2.7.1.1). Catalysed by hexokinase: 127295296, 127299167, 127308758, 127325964, 127326633, 127330934, 127341524, 127343638, 127343804, 127345678, 139829740.
  D-Glucose 1-phosphate <=> alpha-D-Glucose 6-phosphate (R00959, EC 5.4.2.2). Catalysed by phosphoglucomutase: 127293177, 127303631.
  Benzoyl phosphate <=> Benzoate. Benzoyl phosphate + H2O <=> Benzoate + Orthophosphate (R01421, EC 3.6.1.7). Catalysed by acylphosphatase: 127317326.
  D-Glucuronate <=> D-Glucuronate 1-phosphate. ATP + D-Glucuronate <=> ADP + D-Glucuronate 1-phosphate (R01476, EC 2.7.1.43). Catalysed by glucuronokinase: 127308678.
  D-Glucuronate 1-phosphate <=> UDP-glucuronate. UTP + D-Glucuronate 1-phosphate <=> Diphosphate + UDP-glucuronate (R01381, EC 2.7.7.64). Catalysed by UDP-sugar pyrophosphorylase: 127312522, 127324064.
  Pyridoxine <=> Pyridoxal. Pyridoxine + NADP+ <=> Pyridoxal + NADPH + H+ (R01708, EC 1.1.1.65). Catalysed by pyridoxine 4-dehydrogenase: 127306374.
  Pyridoxamine <=> Pyridoxal. Pyridoxamine + H2O + Oxygen <=> Pyridoxal + Ammonia + Hydrogen peroxide (R01710, EC 1.4.3.5). Catalysed by pyridoxamine 5'-phosphate oxidase: 127297487; pyridoxal 5'-phosphate synthase / NAD(P)H-hydrate epimerase: 127304662.
  Pyridoxine <=> Pyridoxal. Pyridoxine + Oxygen <=> Pyridoxal + Hydrogen peroxide (R01711, EC 1.4.3.5). Catalysed by pyridoxamine 5'-phosphate oxidase: 127297487; pyridoxal 5'-phosphate synthase / NAD(P)H-hydrate epimerase: 127304662.
  L-Homoserine <=> O-Phospho-L-homoserine. ATP + L-Homoserine <=> ADP + O-Phospho-L-homoserine (R01771, EC 2.7.1.39). Catalysed by homoserine kinase: 127302415, 127331850.
  O-Phospho-L-homoserine <=> L-Threonine. O-Phospho-L-homoserine + H2O <=> L-Threonine + Orthophosphate (R01466, EC 4.2.3.1). Catalysed by threonine synthase: 127327438, 127343444.
  L-Threonine <=> Glycine. L-Threonine <=> Glycine + Acetaldehyde (R00751, EC 4.1.2.48). Catalysed by threonine aldolase: 127311544, 127311548, 127335601.
  L-Homoserine <=> L-Aspartate 4-semialdehyde. L-Homoserine + NAD+ <=> L-Aspartate 4-semialdehyde + NADH + H+ (R01773, EC 1.1.1.3). Catalysed by bifunctional aspartokinase / homoserine dehydrogenase 1: 127300585.
  L-Homoserine <=> L-Aspartate 4-semialdehyde. L-Homoserine + NADP+ <=> L-Aspartate 4-semialdehyde + NADPH + H+ (R01775, EC 1.1.1.3). Catalysed by bifunctional aspartokinase / homoserine dehydrogenase 1: 127300585.
  Pectin <=> Pectate. Pectin + n H2O <=> n Methanol + Pectate (R02362, EC 3.1.1.11). Catalysed by pectinesterase: 127294484, 127294586, 127294896, 127295715, 127304657, 127317367, 127318412, 127322870, 127326682, 127326902, 127331390, 127331532, 127335108, 127336931, 127336932, 127336933, 127338488, 127342301, 127343807, 127346981.
  Pectate <=> Digalacturonate. Pectate + H2O <=> Digalacturonate + Pectate (R02360, EC 3.2.1.15). Catalysed by polygalacturonase: 127293683, 127293980, 127310619, 127329367, 127330406, 127341175, 127341177, 127341179, 127342763, 127345096, 127347211, 127347808, 127347809, 127347816, 127348314, 127348315, 127348316, 127348317, 127348318, 127349033, 127349099.
  Digalacturonate <=> D-Galacturonate. Digalacturonate + H2O <=> 2 D-Galacturonate (R07413, EC 3.2.1.67). Catalysed by galacturan 1,4-alpha-galacturonidase: 127300081, 127307594, 127312725, 127313002, 127313005, 127327015.
  Pectate <=> 4-(4-Deoxy-alpha-D-gluc-4-enuronosyl)-D-galacturonate. Pectate <=> 4-(4-Deoxy-alpha-D-gluc-4-enuronosyl)-D-galacturonate + Pectate (R02361, EC 4.2.2.2). Catalysed by pectate lyase: 127293828, 127295449, 127299248, 127305603, 127307712, 127311354, 127313312, 127330908, 127331316, 127336797, 127344661.
  (S)-Lactate <=> Pyruvate. (S)-Lactate + NAD+ <=> Pyruvate + NADH + H+ (R00703, EC 1.1.1.27). Catalysed by L-lactate dehydrogenase: 127317694, 127327204.
  6-Hydroxyhexanoic acid <=> Adipate semialdehyde. 6-Hydroxyhexanoic acid + NADP+ <=> Adipate semialdehyde + NADPH + H+ (R05231, EC 1.1.1.2). Catalysed by alcohol dehydrogenase (NADP+): 127294820, 127319396, 127322075, 127322083, 127322087, 127322111, 127322117, 127322148, 127344459, 127344460, 127344461.
  LL-2,6-Diaminoheptanedioate <=> meso-2,6-Diaminoheptanedioate (R02735, EC 5.1.1.7). Catalysed by diaminopimelate epimerase: 127299212.
  meso-2,6-Diaminoheptanedioate <=> L-Lysine. meso-2,6-Diaminoheptanedioate <=> L-Lysine + CO2 (R00451, EC 4.1.1.20). Catalysed by diaminopimelate decarboxylase: 127301309.
  3-Hydroxy-3-(4-methylpent-3-en-1-yl)glutaryl-CoA <=> 7-Methyl-3-oxo-6-octenoyl-CoA. 3-Hydroxy-3-(4-methylpent-3-en-1-yl)glutaryl-CoA <=> 7-Methyl-3-oxo-6-octenoyl-CoA + Acetate (R08090, EC 4.1.3.4). Catalysed by hydroxymethylglutaryl-CoA lyase: 127299921, 127342455.
  (2E)-5-Methylhexa-2,4-dienoyl-CoA <=> 3-Hydroxy-5-methylhex-4-enoyl-CoA. (2E)-5-Methylhexa-2,4-dienoyl-CoA + H2O <=> 3-Hydroxy-5-methylhex-4-enoyl-CoA (R08093, EC 4.2.1.17). Catalysed by enoyl-CoA hydratase: 127295574, 127295577.
  O-Phospho-L-serine <=> 3-Phosphonooxypyruvate. O-Phospho-L-serine + 2-Oxoglutarate <=> 3-Phosphonooxypyruvate + L-Glutamate (R04173, EC 2.6.1.52). Catalysed by phosphoserine aminotransferase: 127296789.
  2,3,4,5-Tetrahydrodipicolinate <=> (2S,4S)-4-Hydroxy-2,3,4,5-tetrahydrodipicolinate. 2,3,4,5-Tetrahydrodipicolinate + NAD+ + H2O <=> (2S,4S)-4-Hydroxy-2,3,4,5-tetrahydrodipicolinate + NADH + H+ (R04198, EC 1.17.1.8). Catalysed by 4-hydroxy-tetrahydrodipicolinate reductase: 127296386, 127344966.
  2,3,4,5-Tetrahydrodipicolinate <=> (2S,4S)-4-Hydroxy-2,3,4,5-tetrahydrodipicolinate. 2,3,4,5-Tetrahydrodipicolinate + NADP+ + H2O <=> (2S,4S)-4-Hydroxy-2,3,4,5-tetrahydrodipicolinate + NADPH + H+ (R04199, EC 1.17.1.8). Catalysed by 4-hydroxy-tetrahydrodipicolinate reductase: 127296386, 127344966.
  Protoanemonin <=> cis-Acetylacrylate. Protoanemonin + H2O <=> cis-Acetylacrylate (R05510, EC 3.1.1.45). Catalysed by carboxymethylenebutenolidase: 127324111, 127333628.
  cis-4-Carboxymethylenebut-2-en-4-olide <=> 2-Maleylacetate. cis-4-Carboxymethylenebut-2-en-4-olide + H2O <=> 2-Maleylacetate (R03893, EC 3.1.1.45). Catalysed by carboxymethylenebutenolidase: 127324111, 127333628.
  Chloroacetaldehyde <=> Chloroacetic acid. Chloroacetaldehyde + NAD+ + H2O <=> Chloroacetic acid + NADH + H+ (R05286, EC 1.2.1.3). Catalysed by aldehyde dehydrogenase (NAD+): 127294803, 127299665, 127306282, 127306899, 127306903, 127317280, 127331418, 127335770.
  trans-3-Chloro-2-propene-1-ol <=> trans-3-Chloroallyl aldehyde. trans-3-Chloro-2-propene-1-ol + NAD+ <=> trans-3-Chloroallyl aldehyde + NADH + H+ (R05233, EC 1.1.1.1). Catalysed by alcohol dehydrogenase: 127306969, 127345651; S-(hydroxymethyl)glutathione dehydrogenase / alcohol dehydrogenase: 127297044, 127297048, 127305373, 127332601, 127332602.
  trans-3-Chloroallyl aldehyde <=> trans-3-Chloroacrylic acid. trans-3-Chloroallyl aldehyde + H2O <=> trans-3-Chloroacrylic acid + 2 H+ (R05237, EC 1.2.1.3). Catalysed by aldehyde dehydrogenase (NAD+): 127294803, 127299665, 127306282, 127306899, 127306903, 127317280, 127331418, 127335770.
  cis-3-Chloro-2-propene-1-ol <=> cis-3-Chloroallyl aldehyde. cis-3-Chloro-2-propene-1-ol + NAD+ <=> cis-3-Chloroallyl aldehyde + NADH + H+ (R05234, EC 1.1.1.1). Catalysed by alcohol dehydrogenase: 127306969, 127345651; S-(hydroxymethyl)glutathione dehydrogenase / alcohol dehydrogenase: 127297044, 127297048, 127305373, 127332601, 127332602.
  cis-3-Chloroallyl aldehyde <=> cis-3-Chloroacrylic acid. cis-3-Chloroallyl aldehyde + H2O <=> cis-3-Chloroacrylic acid + 2 H+ (R05238, EC 1.2.1.3). Catalysed by aldehyde dehydrogenase (NAD+): 127294803, 127299665, 127306282, 127306899, 127306903, 127317280, 127331418, 127335770.
  cis-2-Chloro-4-carboxymethylenebut-2-en-1,4-olide <=> 2-Chloromaleylacetate. cis-2-Chloro-4-carboxymethylenebut-2-en-1,4-olide + H2O <=> 2-Chloromaleylacetate (R05511, EC 3.1.1.45). Catalysed by carboxymethylenebutenolidase: 127324111, 127333628.
  trans-4-Carboxymethylenebut-2-en-4-olide <=> 2-Maleylacetate. trans-4-Carboxymethylenebut-2-en-4-olide + H2O <=> 2-Maleylacetate (R06838, EC 3.1.1.45). Catalysed by carboxymethylenebutenolidase: 127324111, 127333628.
  2,5-Dichloro-carboxymethylenebut-2-en-4-olide <=> 2,5-Dichloro-4-oxohex-2-enedioate. 2,5-Dichloro-carboxymethylenebut-2-en-4-olide + H2O <=> 2,5-Dichloro-4-oxohex-2-enedioate (R06835, EC 3.1.1.45). Catalysed by carboxymethylenebutenolidase: 127324111, 127333628.
  1-Hydroxymethylnaphthalene <=> 1-Naphthaldehyde. 1-Hydroxymethylnaphthalene + NAD+ <=> 1-Naphthaldehyde + NADH + H+ (R06917, EC 1.1.1.1). Catalysed by alcohol dehydrogenase: 127306969, 127345651; S-(hydroxymethyl)glutathione dehydrogenase / alcohol dehydrogenase: 127297044, 127297048, 127305373, 127332601, 127332602.
  (2-Naphthyl)methanol <=> 2-Naphthaldehyde. (2-Naphthyl)methanol + NAD+ <=> 2-Naphthaldehyde + NADH + H+ (R06927, EC 1.1.1.1). Catalysed by alcohol dehydrogenase: 127306969, 127345651; S-(hydroxymethyl)glutathione dehydrogenase / alcohol dehydrogenase: 127297044, 127297048, 127305373, 127332601, 127332602.
  2-Phenylacetamide <=> Phenylacetic acid. 2-Phenylacetamide + H2O <=> Phenylacetic acid + Ammonia (R02540, EC 3.5.1.4). Catalysed by amidase: 127311853, 127311858, 127330926, 127331679, 127331680, 127331685, 127331687, 127331693, 127336170.
  Benzamide <=> Benzoate. Benzamide + H2O <=> Benzoate + Ammonia (R05590, EC 3.5.1.4). Catalysed by amidase: 127311853, 127311858, 127330926, 127331679, 127331680, 127331685, 127331687, 127331693, 127336170.
  5-Fluoromuconolactone <=> 2-Maleylacetate. 5-Fluoromuconolactone + H2O <=> 2-Maleylacetate + Hydrofluoric acid (R08120, EC 3.1.1.45). Catalysed by carboxymethylenebutenolidase: 127324111, 127333628.
  4-Fluoromuconolactone <=> 2-Maleylacetate. 4-Fluoromuconolactone + H2O <=> 2-Maleylacetate + Hydrofluoric acid (R08121, EC 3.1.1.45). Catalysed by carboxymethylenebutenolidase: 127324111, 127333628.
  2,3,5-Trichlorodienelactone <=> 2,3,5-Trichloromaleylacetate. 2,3,5-Trichlorodienelactone + H2O <=> 2,3,5-Trichloromaleylacetate (R09136, EC 3.1.1.45). Catalysed by carboxymethylenebutenolidase: 127324111, 127333628.
  3-Chloro-2-methyldienelactone <=> 3-Chloro-2-methylmaleylacetate. 3-Chloro-2-methyldienelactone + H2O <=> 3-Chloro-2-methylmaleylacetate (R09220, EC 3.1.1.45). Catalysed by carboxymethylenebutenolidase: 127324111, 127333628.
  2-Chloro-5-methyl-cis-dienelactone <=> 2-Chloro-5-methylmaleylacetate. 2-Chloro-5-methyl-cis-dienelactone + H2O <=> 2-Chloro-5-methylmaleylacetate (R09222, EC 3.1.1.45). Catalysed by carboxymethylenebutenolidase: 127324111, 127333628.
  (R)-Lactate <=> Methylglyoxal. (R)-Lactate <=> Methylglyoxal + H2O (R09796, EC 4.2.1.130). Catalysed by D-lactate dehydratase: 127337224.

Other genes on the map:
  127299064: probable isoprenylcysteine alpha-carbonyl methylesterase ICME isoform X1 [K15889; EC 3.1.1.-]
  127312621: probable isoprenylcysteine alpha-carbonyl methylesterase ICMEL1 [K15889; EC 3.1.1.-]
  127343092: probable isoprenylcysteine alpha-carbonyl methylesterase ICMEL2 [K15889; EC 3.1.1.-]
  127343093: probable isoprenylcysteine alpha-carbonyl methylesterase ICMEL2 [K15889; EC 3.1.1.-]

Modules complete in this genome:
  Pentose phosphate pathway (Pentose phosphate cycle) (M00004)
  Pentose phosphate pathway, oxidative phase, glucose-6P => ribulose-5P (M00006)
  Pentose phosphate pathway, non-oxidative phase, fructose-6P => ribose-5P (M00007)
  C4-dicarboxylic acid cycle, phosphoenolpyruvate carboxykinase type (M00170)
  C4-dicarboxylic acid cycle, NAD - malic enzyme type (M00171)
  C4-dicarboxylic acid cycle, NADP - malic enzyme type (M00172)
  Assimilatory nitrate reduction, nitrate => ammonia (M00531)
  CAM (Crassulacean acid metabolism), dark (M00168)
  Reductive pentose phosphate cycle (Calvin cycle) (M00165)
  CAM (Crassulacean acid metabolism), light (M00169)
